GCA_002925905.1 (dienerlab/2026_strain_course): inosine-5'-phosphate biosynthesis I
Organism: an organism or community that the file does not name
9 reactions and 6 genes.

- Adenylosuccinate ⇌ AMP + Fumarate in the cytosol. N6-(1,2-dicarboxyethyl)AMP AMP-lyase (fumarate-forming) (EC 4.3.2.2), encoded by PRDB01000002_1_482 or PRDB01000011_1_67.
- SAICAR ⇌ H+ + Fumarate + AICAR in the cytosol. 1-(5'-Phosphoribosyl)-5-amino-4-(N-succinocarboxamide)-imidazole AMP-lyase (EC 4.3.2.2), encoded by PRDB01000002_1_482 or PRDB01000011_1_67.
- 10-Formyltetrahydrofolate + AICAR ⇌ Tetrahydrofolate + FAICAR in the cytosol. 10-Formyltetrahydrofolate:5'-phosphoribosyl-5-amino-4-imidazolecarboxamide formyltransferase (EC 2.1.2.3), encoded by PRDB01000001_1_493.
- H2O + IMP ⇌ FAICAR in the cytosol. IMP 1,2-hydrolase (decyclizing) (EC 3.5.4.10), encoded by PRDB01000001_1_493.
- ATP + H2CO3 + AIR → Phosphate + H+ + ADP + 5-phosphoribosyl-5-carboxyaminoimidazole in the cytosol. 5-amino-1-(5-phospho-D-ribosyl)imidazole:carbon-dioxide ligase (ADP-forming) (EC 6.3.4.18), encoded by PRDB01000010_1_180.
- 5-phosphoribosyl-5-carboxyaminoimidazole ⇌ 5'-Phosphoribosyl-4-carboxy-5-aminoimidazole in the cytosol. 5-carboxyamino-1-(5-phospho-D-ribosyl)imidazole carboxymutase (EC 5.4.99.18), encoded by PRDB01000010_1_181.
- ATP + L-Aspartate + 5'-Phosphoribosyl-4-carboxy-5-aminoimidazole → Phosphate + H+ + ADP + SAICAR in the cytosol. 1-(5-Phosphoribosyl)-5-amino-4-carboxyimidazole:L-aspartate ligase (ADP-forming) (EC 6.3.2.6), encoded by PRDB01000014_1_132.
- ATP + H2CO3 + AIR → Phosphate + H+ + ADP + 5'-Phosphoribosyl-4-carboxy-5-aminoimidazole in the cytosol. NCAIR synthetase and NCAIR mutase (EC 6.3.4.18), encoded by PRDB01000010_1_180.
- H2O + CO2 + ATP + AIR → Phosphate + 2 H+ + ADP + 5'-Phosphoribosyl-4-carboxy-5-aminoimidazole in the cytosol. phosphoribosylaminoimidazole carboxylase (ATP-dependent) (EC 6.3.4.18), encoded by PRDB01000010_1_180.

Genes: PRDB01000002_1_482, PRDB01000011_1_67, PRDB01000001_1_493, PRDB01000014_1_132, PRDB01000010_1_180, PRDB01000010_1_181